AB141P03 (joshamilton/Hamilton_acI_2017): Alanine, aspartate and glutamate metabolism
Organism: an organism or community that the file does not name
4 reactions and 4 genes.
The model file names no subsystems; reactions are grouped by the subsystem or pathway that their identifiers have in BiGG, VMH, KEGG or MetaCyc, so a group may be only a fragment of its pathway.

1. N-(L-Argininosuccinate) arginie-lyase (rxn00802_c), EC 4.3.2.1
   L-Argininosuccinate <-> L-Arginine + Fumarate  (cytosol)
   Genes: AB141P03_CDS_865

2. L-Aspartic acid:oxygen oxidoreductase (deaminating) (rxn00262_c), EC 1.4.3.16, 1.4.3.2
   L-Aspartate -> Oxaloacetate  (cytosol)
   Genes: AB141P03_CDS_1222

3. L-Aspartate:2-oxoglutarate aminotransferase (rxn00260_c), EC 2.6.1.1
   L-Aspartate <-> Oxaloacetate  (cytosol)
   Genes: AB141P03_CDS_1306

4. L-Alanine:NAD+ oxidoreductase (deaminating) (rxn00278_c), EC 1.4.1.1
   L-Alanine <-> Pyruvate  (cytosol)
   Genes: AB141P03_CDS_1240